beta-Alanine metabolism - Listeria ivanovii subsp. londoniensis WSLC 30151
KEGG pathway lio00410
Organism: Listeria ivanovii subsp. londoniensis WSLC 30151 (Prokaryotes > Bacteria > Bacilli > Listeria)
Derived from the reference map by orthology, which does not show that the pathway is active here.
Class: Metabolism > Metabolism of other amino acids

## Reactions
* 3-Oxopropanoate => Acetyl-CoA. 3-Oxopropanoate + CoA + NAD+ <=> Acetyl-CoA + CO2 + NADH + H+ (R00705, EC 1.2.1.18, 1.2.1.27). Catalysed by malonate-semialdehyde dehydrogenase (acetylating) / methylmalonate-semialdehyde dehydrogenase: JL53_02255.
* 3-Oxopropanoate => Acetyl-CoA. 3-Oxopropanoate + CoA + NADP+ <=> Acetyl-CoA + CO2 + NADPH + H+ (R00706, EC 1.2.1.18). Catalysed by malonate-semialdehyde dehydrogenase (acetylating) / methylmalonate-semialdehyde dehydrogenase: JL53_02255.
* beta-Alanine => Pantothenate. ATP + (R)-Pantoate + beta-Alanine <=> AMP + Diphosphate + Pantothenate (R02473, EC 6.3.2.1). Catalysed by pantoate--beta-alanine ligase: JL53_10595.
* L-Aspartate => beta-Alanine. L-Aspartate <=> beta-Alanine + CO2 (R00489, EC 4.1.1.11, 4.1.1.15). Catalysed by aspartate 1-decarboxylase: JL53_10590; glutamate decarboxylase: JL53_12605, JL53_13035.
* 3-Ureidopropionate <=> beta-Alanine. 3-Ureidopropionate + H2O <=> beta-Alanine + CO2 + Ammonia (R00905, EC 3.5.1.6). Catalysed by beta-ureidopropionase / N-carbamoyl-L-amino-acid hydrolase: JL53_02890.

## Compounds on the reference map, across all species
Acetyl-CoA; L-Aspartate; Malonyl-CoA; beta-Alanine; Propanoyl-CoA; Uracil; L-Histidine; 3-Oxopropanoate; Spermidine; 4-Aminobutanoate; Malonate; Carnosine; 5,6-Dihydrouracil; 4-Aminobutyraldehyde; Spermine; Propynoate; Pantothenate; Propenoyl-CoA; 1,3-Diaminopropane; 3-Hydroxypropanoate; N-Acetyl-beta-alanine; beta-Alanyl-N(pi)-methyl-L-histidine; beta-Alanyl-CoA; 3-Ureidopropionate; D-4'-Phosphopantothenate; Quinolinate; beta-Alanyl-L-arginine; beta-Alanyl-L-lysine; 3-Aminopropanal; 3-Hydroxypropionyl-CoA; beta-Nitropropanoate; 3-Aminopropiononitrile

## Related pathways
* Fatty acid biosynthesis; Pyrimidine metabolism; Alanine, aspartate and glutamate metabolism; Arginine and proline metabolism; Cyanoamino acid metabolism; Propanoate metabolism; Pantothenate and CoA biosynthesis
